Clostridium_39 (cgj-tang/MAMBO_MCMC_run): Pentose and glucuronate interconversions
Organism: Clostridium ljungdahlii
11 reactions and 21 genes.
The model file names no subsystems; reactions are grouped by the subsystem or pathway that their identifiers have in BiGG, VMH, KEGG or MetaCyc, so a group may be only a fragment of its pathway.

1. ATP:D-ribulose 5-phosphotransferase (rxn01114_c0), EC 2.7.1.16, 2.7.1.47
   ATP + D-Ribulose <=> ADP + H+ + D-Ribulose5-phosphate  (cytosol_0)
   Genes: (fig|1538.8.peg.107) or ((fig|1538.8.peg.3549) or (fig|1538.8.peg.3348))

2. D xylose aldose ketose isomerase (rxn01044_c0), EC 5.3.1.5
   Xylose <=> D-Lyxulose  (cytosol_0)
   Genes: (fig|1538.8.peg.1807) or (fig|1538.8.peg.3756)

3. ATP:D-xylulose 5-phosphotransferase (rxn01199_c0), EC 2.7.1.17
   ATP + D-Lyxulose <=> ADP + H+ + D-Xylulose5-phosphate  (cytosol_0)
   Genes: (fig|1538.8.peg.1468) or (fig|1538.8.peg.1126) or (fig|1538.8.peg.1808)

4. L-ribulose-5-phosphate 4-epimerase (rxn04082_c0), EC 5.1.3.4
   L-ribulose-5-phosphate <=> D-Xylulose5-phosphate  (cytosol_0)
   Genes: fig|1538.8.peg.106

5. UTP:alpha-D-glucose-1-phosphate uridylyltransferase (rxn00213_c0), EC 2.7.7.9
   UTP + Glucose-1-phosphate <=> PPi + UDP-glucose  (cytosol_0)
   Genes: (fig|1538.8.peg.3464) or (fig|1538.8.peg.429)

6. 2-Dehydro-3-deoxy-D-gluconate:NAD+ 5-oxidoreductase (rxn01124_c0), EC 1.1.1.125, 1.1.1.127
   NAD + 2-keto-3-deoxygluconate <=> NADH + H+ + 2,5-Diketo-3-deoxy-D-gluconate  (cytosol_0)
   Genes: fig|1538.8.peg.2599

7. ATP L xylulose 1 phosphotransferase (rxn01390_c0), EC 2.7.1.5
   ATP + L-Lyxulose <=> ADP + H+ + L-Xylulose 1-phosphate  (cytosol_0)
   Genes: fig|1538.8.peg.4307

8. L-Arabitol:NADP+ 1-oxidoreductase (rxn01291_c0), EC 1.1.1.21
   NADP + L-Lyxitol <=> NADPH + H+ + L-Arabinose  (cytosol_0)
   Genes: fig|1538.8.peg.1765

9. L Arabinose aldose ketose isomerase (rxn01292_c0), EC 5.3.1.4
   L-Arabinose <=> L-Ribulose  (cytosol_0)
   Genes: (fig|1538.8.peg.105) or ((fig|1538.8.peg.59) or (fig|1538.8.peg.3997) or (fig|1538.8.peg.532) or (fig|1538.8.peg.510))

10. ATP:L-ribulose 5-phosphotransferase (rxn01763_c0), EC 2.7.1.16
   ATP + L-Ribulose <=> ADP + H+ + L-ribulose-5-phosphate  (cytosol_0)
   Genes: fig|1538.8.peg.107

11. L-ribulose-5-phosphate 3-epimerase (rxn02321_c0), EC 5.-.-.-, 5.1.3.1, 5.1.3.22
   L-ribulose-5-phosphate <=> L-Xylulose 5-phosphate  (cytosol_0)
   Genes: (fig|1538.8.peg.104) or (fig|1538.8.peg.1809)